KB18 (AGStecher/OMM12-Resource): L-cysteine biosynthesis I
Organism: Acutalibacter muris
6 reactions and 4 genes.

1. acetyl-CoA:L-serine O-acetyltransferase (rxn00423_c0), EC 2.3.1.30
   Acetyl-CoA + L-Serine → CoA + O-Acetyl-L-serine  (cytosol)
   Genes: QQR31326_1

2. O3-acetyl-L-serine:hydrogen-sulfide 2-amino-2-carboxyethyltransferase (rxn00649_c0), EC 2.5.1.47
   O-Acetyl-L-serine + H2S → Acetate + L-Cysteine  (cytosol)
   Genes: QQR28586_1

3. O3-Acetyl-L-serine acetate-lyase (adding hydrogen sulfide) (rxn02246_c0), EC 2.5.1.47
   O-Acetyl-L-serine + H2S2O3 ⇌ H+ + Acetate + S-sulfocysteine  (cytosol)
   Genes: QQR28586_1

4. cysteine synthase (Selenide) (rxn09886_c0), EC 2.5.1.47
   O-Acetyl-L-serine + Selenide ⇌ H+ + Acetate + L-Selenocysteine  (cytosol)
   Genes: QQR28586_1

5. O3-Acetyl-L-serine acetate-lyase (adding hydrogen sulfide) (rxn02571_c0), EC 2.5.1.47
   O-Acetyl-L-serine + Selenide → H+ + Acetate + Selenocysteine  (cytosol)
   Genes: QQR28586_1

6. O3-acetyl-L-serine:thiosulfate 2-amino-2-carboxyethyltransferase (reducing, L-cysteine-forming) (rxn05733_c0), EC 2.5.1.49
   O-Acetyl-L-serine + H2S2O3 + trdrd → H+ + Acetate + L-Cysteine + Sulfite + trdox  (cytosol)
   Genes: QQR28586_1 or QQR29007_1 or QQR29623_1